One subsystem of SRR9220227.asm1 (Gibbons-Lab/2021_microbiome_course_data), a genome-scale metabolic model of an organism or community that the file does not name: 224 reactions and 275 genes (part 2 of 2).
The model file names no subsystems; reactions are grouped by the subsystem or pathway that their identifiers have in BiGG, VMH, KEGG or MetaCyc, so a group may be only a fragment of its pathway.

reaction | equation | compartment | EC | gene rule | PMID
Laminoribiose transport via ABC-transporter | ATP [cytosol] + H2O [cytosol] + Laminaribiose [extracellular space] -> ADP [cytosol] + H+ [cytosol] + Laminaribiose [cytosol] + Phosphate [cytosol] | several | - | (k141_262_6 and k141_40_65 and k141_824_79) or (k141_461_16 and k141_461_17 and k141_461_18) | -
Tripeptide transport | ATP [cytosol] + H2O [cytosol] + Lysine-glutamine-glycine tripeptide [extracellular space] -> ADP [cytosol] + H+ [cytosol] + Lysine-glutamine-glycine tripeptide [cytosol] + Phosphate [cytosol] | several | - | k141_338_58 | -
L lysine transport out via proton antiport reversible | H+ [extracellular space] + L-Lysine [cytosol] -> H+ [cytosol] + L-Lysine [extracellular space] | several | - | k141_471_58 or k141_81_24 | -
MALTHPabc | ATP [cytosol] + H2O [cytosol] + Maltoheptaose [extracellular space] -> ADP [cytosol] + H+ [cytosol] + Maltoheptaose [cytosol] + Phosphate [cytosol] | several | - | k141_40_40 and k141_40_46 | -
Maltohexaose transport via ABC system | ATP [cytosol] + H2O [cytosol] + Maltohexaose [extracellular space] -> ADP [cytosol] + H+ [cytosol] + Maltohexaose [cytosol] + Phosphate [cytosol] | several | - | k141_249_158 and k141_249_159 and k141_40_40 | -
Maltotriose transport via ABC system | ATP [cytosol] + H2O [cytosol] + Maltotriose [extracellular space] -> ADP [cytosol] + H+ [cytosol] + Maltotriose [cytosol] + Phosphate [cytosol] | several | 3.6.3 | (k141_461_16 and k141_461_18) or (k141_249_158 and k141_249_159 and k141_40_40) or (k141_461_16 and k141_461_17 and k141_461_18) | -
Maltose transport via ABC system | ATP [cytosol] + H2O [cytosol] + Maltose [extracellular space] -> ADP [cytosol] + H+ [cytosol] + Maltose [cytosol] + Phosphate [cytosol] | several | 3.6.3.19 | k141_40_40 or (k141_249_158 and k141_249_159) or (k141_249_159 and k141_40_46) or (k141_40_40 and k141_40_46) or (k141_42_70 and k141_461_17) or (k141_461_16 and k141_461_18) or (k141_249_158 and k141_249_159 and k141_249_160) or (k141_42_69 and k141_42_71 and k141_461_18) or (k141_461_16 and k141_461_17 and k141_461_18) | -
Maltose transport via PEP:Pyr PTS | Maltose [extracellular space] + Phosphoenolpyruvate [cytosol] -> Maltose 6'-phosphate [cytosol] + Pyruvate [cytosol] | several | - | (k141_274_167 and k141_456_4) or (k141_274_168 and k141_335_128) or (k141_270_47 and k141_274_168 and k141_338_44) | -
L malate reversible transport via proton symport | H+ [extracellular space] + L-Malate [extracellular space] -> H+ [cytosol] + L-Malate [cytosol] | several | - | k141_441_6 or k141_478_150 or k141_850_1 | -
Namalate symporter | L-Malate [extracellular space] + Sodium [extracellular space] -> L-Malate [cytosol] + Sodium [cytosol] | several | - | k141_850_1 | -
Na+/malate symporter | L-Malate [extracellular space] + Sodium [extracellular space] -> L-Malate [periplasm] + Sodium [periplasm] | several | - | k141_53_68 | -
D-mannose transport via PEP:Pyr PTS | D-Mannose [extracellular space] + Phosphoenolpyruvate [cytosol] -> D-Mannose 6-phosphate [cytosol] + Pyruvate [cytosol] | several | - | (k141_117_21 and k141_117_22) or (k141_249_114 and k141_274_168) or (k141_249_115 and k141_274_168) or (k141_249_116 and k141_274_168) or (k141_249_116 and k141_91_13) or (k141_274_168 and k141_280_49) or (k141_685_6 and k141_91_15) or (k141_117_21 and k141_117_22 and k141_511_70) or (k141_270_47 and k141_274_168 and k141_280_49) or (k141_685_4 and k141_685_5 and k141_685_6) or (k141_249_114 and k141_249_116 and k141_461_54 and k141_91_13) or (k141_461_53 and k141_685_4 and k141_685_5 and k141_91_12) | -
Melibiose transport via ABC system (import) | ATP [cytosol] + H2O [cytosol] + Melibiose [extracellular space] -> ADP [cytosol] + H+ [cytosol] + Melibiose [cytosol] + Phosphate [cytosol] | several | - | k141_461_16 and k141_461_17 and k141_461_18 | -
D-methionine transport via ABC system | ATP [cytosol] + H2O [cytosol] + D-Methionine [extracellular space] -> ADP [cytosol] + H+ [cytosol] + D-Methionine [cytosol] + Phosphate [cytosol] | several | - | (k141_458_6 and k141_458_7) or (k141_249_224 and k141_249_225 and k141_53_164) or (k141_335_106 and k141_458_6 and k141_458_7) or (k141_458_5 and k141_458_6 and k141_458_7) | -
L-Methionine S-oxide transport via ABC system | ATP [cytosol] + H2O [cytosol] + L-Methionine Sulfoxide [extracellular space] -> ADP [cytosol] + H+ [cytosol] + L-Methionine Sulfoxide [cytosol] + Phosphate [cytosol] | several | - | k141_458_6 or (k141_458_5 and k141_458_6) | -
L-Methionine R-oxide transport via ABC system | ATP [cytosol] + H2O [cytosol] + L-methionine-R-sulfoxide [extracellular space] -> ADP [cytosol] + H+ [cytosol] + L-methionine-R-sulfoxide [cytosol] + Phosphate [cytosol] | several | - | k141_458_6 or (k141_458_5 and k141_458_6) | -
L methionine R oxide transport via ABC system | ATP [cytosol] + H2O [cytosol] + L methionine R oxide [extracellular space] -> ADP [cytosol] + H+ [cytosol] + L methionine R oxide [cytosol] + Phosphate [cytosol] | several | - | (k141_249_224 and k141_249_225 and k141_53_164) or (k141_458_5 and k141_458_6 and k141_458_7) | -
L methionine S oxide transport via ABC system | ATP [cytosol] + H2O [cytosol] + L Methionine S oxide [extracellular space] -> ADP [cytosol] + H+ [cytosol] + L Methionine S oxide [cytosol] + Phosphate [cytosol] | several | - | (k141_249_224 and k141_249_225 and k141_53_164) or (k141_458_5 and k141_458_6 and k141_458_7) | -
L-methionine transport via ABC system | ATP [cytosol] + H2O [cytosol] + L-Methionine [extracellular space] -> ADP [cytosol] + H+ [cytosol] + L-Methionine [cytosol] + Phosphate [cytosol] | several | - | k141_249_224 or k141_249_225 or k141_458_6 or k141_53_29 or k141_570_86 or (k141_458_5 and k141_458_6) or (k141_458_6 and k141_458_7) or (k141_249_224 and k141_249_225 and k141_53_164) or (k141_335_106 and k141_458_6 and k141_458_7) or (k141_458_5 and k141_458_6 and k141_458_7) | -
Mannitol transport via PEP:Pyr PTS | D-Mannitol [extracellular space] + Phosphoenolpyruvate [cytosol] -> D-Mannitol 1-phosphate [cytosol] + Pyruvate [cytosol] | several | - | (k141_274_168 and k141_335_42) or (k141_335_42 and k141_618_9) or (k141_274_168 and k141_335_42 and k141_596_5 and k141_618_9) | -
Methanesulfonate transport via ABC system | ATP [cytosol] + H2O [cytosol] + Methanesulfonate [extracellular space] -> ADP [cytosol] + H+ [cytosol] + Methanesulfonate [cytosol] + Phosphate [cytosol] | several | - | k141_501_5 and k141_570_71 | -
NADH: quinone oxidoreductas, NQR-type | 4 H+ [cytosol] + Sodium [cytosol] + NADH [cytosol] + Ubiquinone-8 [cytosol] -> 3 H+ [periplasm] + Sodium [periplasm] + NAD+ [cytosol] + Ubiquinol-8 [cytosol] | several | - | k141_338_55 | -
Sodium proton antiporter (H:NA is 2) | 2 H+ [extracellular space] + Sodium [cytosol] -> 2 H+ [cytosol] + Sodium [extracellular space] | several | - | k141_42_172 or k141_53_194 or (k141_42_172 and k141_54_3) | -
Nitrate transport in via proton symport | H+ [extracellular space] + Nitrate [extracellular space] -> H+ [cytosol] + Nitrate [cytosol] | several | - | k141_274_97 or k141_824_62 | -
Octadecanoate transport via proton symport | H+ [periplasm] + Octadecanoate (n-C18:0) [periplasm] -> H+ [cytosol] + Octadecanoate (n-C18:0) [cytosol] | several | - | k141_53_126 | -
Octadecenoate transport via proton symport | H+ [periplasm] + Octadecenoate (n-C18:1) [periplasm] -> H+ [cytosol] + Octadecenoate (n-C18:1) [cytosol] | several | - | k141_53_126 | -
L phenylalanine reversible transport via proton symport | H+ [extracellular space] + L-Phenylalanine [extracellular space] -> H+ [cytosol] + L-Phenylalanine [cytosol] | several | - | k141_478_73 or k141_702_91 | -
Phosphate transport via ABC system | ATP [cytosol] + H2O [cytosol] + Phosphate [extracellular space] -> ADP [cytosol] + H+ [cytosol] + 2 Phosphate [cytosol] | several | 3.6.3.27 | k141_413_26 or k141_42_92 or k141_439_2 or k141_439_3 or k141_439_4 or (k141_439_2 and k141_439_3) or (k141_439_2 and k141_439_4) or (k141_439_2 and k141_53_28) or (k141_42_92 and k141_439_2 and k141_439_4) or (k141_42_92 and k141_439_2 and k141_810_3) or (k141_439_2 and k141_439_3 and k141_439_4) | -
Phosphate transport in/out via three Na+ symporter | 3 Sodium [extracellular space] + Phosphate [extracellular space] -> 3 Sodium [cytosol] + Phosphate [cytosol] | several | - | k141_865_51 | -
Diphosphate transport in via ABC system | ATP [cytosol] + H2O [cytosol] + Diphosphate [extracellular space] -> ADP [cytosol] + H+ [cytosol] + Phosphate [cytosol] + Diphosphate [cytosol] | several | - | k141_42_92 and k141_439_2 and k141_810_3 | -
Diphosphate transporter, | H+ [extracellular space] + Diphosphate [extracellular space] -> H+ [cytosol] + Diphosphate [cytosol] | several | - | k141_413_26 | -
Tripeptide Opp3 transport | ATP [cytosol] + H2O [cytosol] + Proline-histidine-glutamine tripeptide [extracellular space] -> ADP [cytosol] + H+ [cytosol] + Phosphate [cytosol] + Proline-histidine-glutamine tripeptide [cytosol] | several | - | k141_53_6 and k141_824_79 and k141_824_80 and k141_824_81 and k141_824_82 | -
L-proline transport via ABC system | ATP [cytosol] + H2O [cytosol] + L-Proline [extracellular space] -> ADP [cytosol] + H+ [cytosol] + Phosphate [cytosol] + L-Proline [cytosol] | several | - | k141_249_224 or k141_249_225 or k141_280_12 or k141_53_29 or k141_570_86 or k141_671_117 or (k141_244_144 and k141_244_145) or (k141_280_11 and k141_280_12) | -
Putrescine transport via ABC system | ATP [cytosol] + H2O [cytosol] + Putrescine [extracellular space] -> ADP [cytosol] + H+ [cytosol] + Phosphate [cytosol] + Putrescine [cytosol] | several | 3.6.3.31 | k141_270_22 or k141_864_10 or k141_88_10 or (k141_270_22 and k141_270_24 and k141_270_25) or (k141_270_22 and k141_270_23 and k141_270_24 and k141_864_11) or (k141_270_22 and k141_270_24 and k141_270_25 and k141_864_9) or (k141_270_25 and k141_864_10 and k141_864_8 and k141_864_9) | -
Agmatine/putrescine antiporter (periplasm) | Agmatine [periplasm] + Putrescine [cytosol] <-> Agmatine [cytosol] + Putrescine [periplasm] | several | - | k141_798_33 | -
Riboflavin transport in via proton symport | H+ [extracellular space] + Riboflavin C17H20N4O6 [extracellular space] -> H+ [cytosol] + Riboflavin C17H20N4O6 [cytosol] | several | - | k141_271_2 | -
L-rhamnose transport (ATP-dependent) | ATP [cytosol] + H2O [cytosol] + L-Rhamnose [extracellular space] -> ADP [cytosol] + H+ [cytosol] + Phosphate [cytosol] + L-Rhamnose [cytosol] | several | - | k141_441_20 and k141_441_21 and k141_824_81 | -
Salicin transport via PEP:Pyr PTS | Phosphoenolpyruvate [cytosol] + Salicin [extracellular space] -> Pyruvate [cytosol] + Salicin 6-phosphate [cytosol] | several | - | k141_274_168 or (k141_274_168 and k141_293_2) or (k141_274_168 and k141_688_8) | -
SALCt | Salicylate [extracellular space] <-> Salicylate [cytosol] | several | - | - | -
Tripeptide transport | ATP [cytosol] + H2O [cytosol] + Serine-glutamine-glycine tripeptide [extracellular space] -> ADP [cytosol] + H+ [cytosol] + Phosphate [cytosol] + Serine-glutamine-glycine tripeptide [cytosol] | several | - | k141_338_58 or (k141_53_6 and k141_824_79 and k141_824_80 and k141_824_81 and k141_824_82) | -
L-serine transport via ABC system (periplasm) | ATP [cytosol] + H2O [cytosol] + L-Serine [periplasm] -> ADP [cytosol] + H+ [cytosol] + Phosphate [cytosol] + L-Serine [cytosol] | several | - | k141_42_65 and k141_42_66 and k141_42_67 and k141_501_42 | -
L serine reversible transport via proton symport | H+ [extracellular space] + L-Serine [extracellular space] -> H+ [cytosol] + L-Serine [cytosol] | several | - | k141_244_26 or k141_280_38 or k141_471_31 or k141_478_73 | -
SKMt2 | H+ [extracellular space] + Shikimate [extracellular space] -> H+ [cytosol] + Shikimate [cytosol] | several | - | k141_441_1 | -
Siderophore Mediated Iron Acquisition: Staphyloferrin B transport via ABC | ATP [cytosol] + H2O [cytosol] + Iron bound extracellular staphyloferrin A [extracellular space] -> ADP [cytosol] + Fe2+ [cytosol] + H+ [cytosol] + Phosphate [cytosol] + Staphyloferrin A [cytosol] | several | - | k141_747_4 and k141_747_5 and k141_747_6 and k141_798_20 | -
Siderophore Mediated Iron Acquisition: Staphyloferrin A export | ATP [cytosol] + H2O [cytosol] + Staphyloferrin A [cytosol] -> ADP [cytosol] + H+ [cytosol] + Phosphate [cytosol] + Staphyloferrin A [extracellular space] | several | - | k141_405_4 and k141_798_18 and k141_798_20 | -
Sulfate transport in via proton symport | H+ [extracellular space] + Sulfate [extracellular space] -> H+ [cytosol] + Sulfate [cytosol] | several | - | k141_824_42 | -
Spermidine transport via ABC system | ATP [cytosol] + H2O [cytosol] + Spermidine [extracellular space] -> ADP [cytosol] + H+ [cytosol] + Phosphate [cytosol] + Spermidine [cytosol] | several | 3.6.3.31 | k141_270_22 or k141_270_24 or (k141_270_22 and k141_270_24 and k141_270_25) or (k141_270_22 and k141_270_23 and k141_270_24 and k141_864_11) or (k141_270_22 and k141_270_24 and k141_270_25 and k141_864_9) or (k141_270_25 and k141_864_10 and k141_864_8 and k141_864_9) | -
Sucrose ABC transporter (periplasm) | ATP [cytosol] + H2O [cytosol] + Sucrose [periplasm] -> ADP [cytosol] + H+ [cytosol] + Phosphate [cytosol] + Sucrose [cytosol] | several | - | k141_249_159 and k141_40_40 and k141_461_17 | -
Sucrose transport via PEP:Pyr PTS | Phosphoenolpyruvate [cytosol] + Sucrose [extracellular space] -> Pyruvate [cytosol] + Sucrose 6-phosphate [cytosol] | several | - | k141_274_168 or k141_688_8 or (k141_274_156 and k141_274_168) or (k141_274_168 and k141_478_44) or (k141_274_168 and k141_688_8) | -
Sulfoacetate transport via ABC system | ATP [cytosol] + H2O [cytosol] + Sulfoacetate [extracellular space] -> ADP [cytosol] + H+ [cytosol] + Phosphate [cytosol] + Sulfoacetate [cytosol] | several | - | k141_501_5 and k141_570_71 | -
Sulfate transport via ABC system | ATP [cytosol] + H2O [cytosol] + Sulfate [extracellular space] -> ADP [cytosol] + H+ [cytosol] + Phosphate [cytosol] + Sulfate [cytosol] | several | 3.6.3.25 | k141_274_163 or (k141_274_162 and k141_53_73) or (k141_274_162 and k141_702_48) or (k141_53_73 and k141_53_74) or (k141_53_74 and k141_702_48) or (k141_274_161 and k141_274_162 and k141_274_163 and k141_400_28) | -
Sulfur diffusion | Sulfur [extracellular space] <-> Sulfur [cytosol] | several | - | none (spontaneous) | -
Tartrate/succinate antiporter | Succinate [cytosol] + L-tartrate [extracellular space] <-> Succinate [extracellular space] + L-tartrate [cytosol] | several | - | k141_865_60 | -
Taurine transport via ABC system | ATP [cytosol] + H2O [cytosol] + Taurine [extracellular space] -> ADP [cytosol] + H+ [cytosol] + Phosphate [cytosol] + Taurine [cytosol] | several | 3.6.3.36 | k141_501_4 or k141_501_5 or k141_501_6 or (k141_501_5 and k141_570_71) or (k141_570_70 and k141_570_71 and k141_570_73) | -
Thymidine transport in via proton symport | H+ [extracellular space] + Thymidine [extracellular space] -> H+ [cytosol] + Thymidine [cytosol] | several | - | k141_280_43 or k141_280_46 or k141_53_93 | -
Thiamine transport via ABC system | ATP [cytosol] + H2O [cytosol] + Thiamin [extracellular space] -> ADP [cytosol] + H+ [cytosol] + Phosphate [cytosol] + Thiamin [cytosol] | several | - | k141_53_18 | -
L threonine reversible transport via proton symport | H+ [extracellular space] + L-Threonine [extracellular space] -> H+ [cytosol] + L-Threonine [cytosol] | several | - | k141_478_73 | -
Trehalose  transport via ABC system | ATP [cytosol] + H2O [cytosol] + Trehalose [extracellular space] -> ADP [cytosol] + H+ [cytosol] + Phosphate [cytosol] + Trehalose [cytosol] | several | - | (k141_40_40 and k141_40_46) or (k141_461_16 and k141_461_18) | -
Trehalose transport via PEP:Pyr PTS | Phosphoenolpyruvate [cytosol] + Trehalose [extracellular space] -> Pyruvate [cytosol] + Alpha,alpha'-Trehalose 6-phosphate [cytosol] | several | 2.7.1.69 | (k141_270_47 and k141_338_44) or (k141_274_168 and k141_478_44) or (k141_274_168 and k141_688_8) | -
L tryptophan reversible transport via proton symport | H+ [extracellular space] + L-Tryptophan [extracellular space] -> H+ [cytosol] + L-Tryptophan [cytosol] | several | - | k141_478_73 or k141_702_91 | -
Thiosulfate permease | H+ [extracellular space] + Thiosulfate [extracellular space] -> H+ [cytosol] + Thiosulfate [cytosol] | several | - | k141_549_24 | -
Thiosulfate transport via ABC system | ATP [cytosol] + H2O [cytosol] + Thiosulfate [extracellular space] -> ADP [cytosol] + H+ [cytosol] + Phosphate [cytosol] + Thiosulfate [cytosol] | several | 3.6.3.25 | (k141_274_162 and k141_53_73) or (k141_274_162 and k141_702_48) or (k141_53_73 and k141_53_74) or (k141_53_74 and k141_702_48) or (k141_274_161 and k141_274_162 and k141_274_163 and k141_400_28) | -
Tetradecanoate transport via proton symport | H+ [periplasm] + Tetradecanoate (n-C14:0) [periplasm] -> H+ [cytosol] + Tetradecanoate (n-C14:0) [cytosol] | several | - | k141_53_125 | -
Tetracyline/H+ Antiport | H+ [extracellular space] + Tetracycline [cytosol] -> H+ [cytosol] + Tetracycline [extracellular space] | several | - | k141_270_94 | -
L tyrosine reversible transport via proton symport | H+ [extracellular space] + L-Tyrosine [extracellular space] -> H+ [cytosol] + L-Tyrosine [cytosol] | several | - | k141_478_73 or k141_702_91 | -
Urate permease | H+ [extracellular space] + Urate [extracellular space] -> H+ [cytosol] + Urate [cytosol] | several | - | k141_283_82 | -
Uracil transport in via proton symport | H+ [extracellular space] + Uracil [extracellular space] -> H+ [cytosol] + Uracil [cytosol] | several | - | k141_270_129 or k141_274_92 or k141_283_82 or k141_463_8 | -
L-valine transport via ABC system | ATP [cytosol] + H2O [cytosol] + L-Valine [extracellular space] -> ADP [cytosol] + H+ [cytosol] + Phosphate [cytosol] + L-Valine [cytosol] | several | - | k141_249_224 or k141_249_225 or k141_53_29 or k141_570_86 or (k141_42_64 and k141_42_65 and k141_42_66 and k141_42_67) | -
L valine reversible transport via proton symport | H+ [extracellular space] + L-Valine [extracellular space] -> H+ [cytosol] + L-Valine [cytosol] | several | - | k141_42_152 or k141_671_28 | -
Xanthine transport in via proton symport | H+ [extracellular space] + Xanthine [extracellular space] -> H+ [cytosol] + Xanthine [cytosol] | several | - | k141_283_77 or k141_283_82 or k141_335_98 | -
Xylotriose ABC transport | ATP [cytosol] + H2O [cytosol] + Xylotriose [extracellular space] -> ADP [cytosol] + H+ [cytosol] + Phosphate [cytosol] + Xylotriose [cytosol] | several | - | k141_40_65 | -
Oligo-xylan ABC transport | ATP [cytosol] + H2O [cytosol] + Xylan (4 backbone units, 1 glcur side chain) [extracellular space] -> ADP [cytosol] + H+ [cytosol] + Phosphate [cytosol] + Xylan (4 backbone units, 1 glcur side chain) [cytosol] | several | - | k141_40_65 or (k141_280_61 and k141_40_64 and k141_441_20 and k141_824_81 and k141_824_82) | -
Xylobiose ABC transport | ATP [cytosol] + H2O [cytosol] + Xylobiose [extracellular space] -> ADP [cytosol] + H+ [cytosol] + Phosphate [cytosol] + Xylobiose [cytosol] | several | - | k141_40_65 | -
D-xylose transport via ABC system | ATP [cytosol] + H2O [cytosol] + D-Xylose [extracellular space] -> ADP [cytosol] + H+ [cytosol] + Phosphate [cytosol] + D-Xylose [cytosol] | several | - | k141_40_65 or (k141_439_30 and k141_511_22) or (k141_280_61 and k141_40_64 and k141_441_20 and k141_824_81 and k141_824_82) | -
D-xylose transport in via proton symport | H+ [extracellular space] + D-Xylose [extracellular space] -> H+ [cytosol] + D-Xylose [cytosol] | several | - | k141_461_19 or k141_81_47 | -
Facilitated diffusion | Folate [extracellular space] -> Folate [cytosol] | several | - | k141_271_2 | -
Acetoin transport via ABC system | R Acetoin [extracellular space] + ATP [cytosol] + H2O [cytosol] -> R Acetoin [cytosol] + ADP [cytosol] + H+ [cytosol] + Phosphate [cytosol] | several | - | k141_270_31 or (k141_270_31 and k141_53_44) | -
Acetoin efflux  via ABC system | R Acetoin [cytosol] + ATP [cytosol] + H2O [cytosol] -> R Acetoin [extracellular space] + ADP [cytosol] + H+ [cytosol] + Phosphate [cytosol] | several | - | k141_270_31 and k141_53_44 | -
Arginineornithine antiporter | L-Arginine [extracellular space] + L Ornithine [cytosol] <-> L-Arginine [cytosol] + L Ornithine [extracellular space] | several | - | k141_338_27 | -
Ornithine transport in via proton symport | H+ [extracellular space] + L Ornithine [extracellular space] -> H+ [cytosol] + L Ornithine [cytosol] | several | - | k141_338_27 | -
Cadminum transport out via antiport | Cadmium [cytosol] + H+ [extracellular space] + Potassium [extracellular space] -> Cadmium [extracellular space] + H+ [cytosol] + Potassium [cytosol] | several | - | k141_53_86 | -
Potassium transport via uniport (facilitated diffusion) | Potassium [extracellular space] <-> Potassium [cytosol] | several | - | k141_296_11 or k141_824_86 | -
NAKtr | Potassium [cytosol] + Sodium [extracellular space] -> Potassium [extracellular space] + Sodium [cytosol] | several | - | k141_671_104 | -
Potassium ABC transporter | ATP [cytosol] + H2O [cytosol] + Potassium [extracellular space] -> ADP [cytosol] + H+ [cytosol] + Potassium [cytosol] + Phosphate [cytosol] | several | 3.6.3.10, 3.6.3.12 | k141_349_2 or k141_349_3 or (k141_349_2 and k141_349_3) or (k141_349_2 and k141_349_3 and k141_349_4) | -
Ammonium transport out via K+ antiport | Potassium [cytosol] + Ammonium [extracellular space] -> Potassium [extracellular space] + Ammonium [cytosol] | several | - | k141_671_78 | -
Zinc transport out via antiport | H+ [extracellular space] + Potassium [extracellular space] + Zinc [cytosol] -> H+ [cytosol] + Potassium [cytosol] + Zinc [extracellular space] | several | - | k141_53_86 | -
Zinc transport via ABC system | ATP [cytosol] + H2O [cytosol] + Zinc [extracellular space] -> ADP [cytosol] + H+ [cytosol] + Phosphate [cytosol] + Zinc [cytosol] | several | 3.6.3.5 | k141_249_171 or k141_42_50 or k141_667_6 or (k141_249_171 and k141_249_172) or (k141_249_171 and k141_249_328) or (k141_249_171 and k141_667_4) or (k141_249_170 and k141_249_171 and k141_667_4) or (k141_42_40 and k141_42_41 and k141_42_42 and k141_42_43 and k141_701_4) | -
Choline transport via ABC system | ATP [cytosol] + Choline [extracellular space] + H2O [cytosol] -> ADP [cytosol] + Choline [cytosol] + H+ [cytosol] + Phosphate [cytosol] | several | - | k141_280_12 or (k141_280_11 and k141_280_12) or (k141_280_12 and k141_280_14) or (k141_244_145 and k141_280_12 and k141_280_13) | -
T00114b | ATP [cytosol] + Choline [cytosol] + H2O [cytosol] -> ADP [cytosol] + Choline [extracellular space] + H+ [cytosol] + Phosphate [cytosol] | several | - | k141_280_12 | -
Cobalt (Co+2) transport via diffusion (extracellular to cytoplasm) | Co2+ [cytosol] <-> Co2+ [extracellular space] | several | - | k141_400_25 or k141_471_49 | -
Cobalt transport via ABC system | ATP [cytosol] + Co2+ [extracellular space] + H2O [cytosol] -> ADP [cytosol] + Co2+ [cytosol] + H+ [cytosol] + Phosphate [cytosol] | several | - | k141_271_2 or k141_280_92 or k141_53_18 or (k141_42_40 and k141_42_41 and k141_42_42 and k141_42_43 and k141_701_4) | -
Copper transport via ABC system | ATP [cytosol] + Copper [extracellular space] + H2O [cytosol] -> ADP [cytosol] + Copper [cytosol] + H+ [cytosol] + Phosphate [cytosol] | several | 3.6.3.4 | k141_671_111 | -
Copper export via ATPase | ATP [cytosol] + Copper [cytosol] + H2O [cytosol] -> ADP [cytosol] + Copper [extracellular space] + H+ [cytosol] + Phosphate [cytosol] | several | 3.6.3.4 | k141_671_111 | -
LACLt2 | L-Lactate [extracellular space] <-> L-Lactate [cytosol] | several | - | k141_335_50 | -
L LACt3 | H+ [extracellular space] + L-Lactate [cytosol] -> H+ [cytosol] + L-Lactate [extracellular space] | several | - | k141_701_38 | -
Malate HNa lactate antiporter | 2 H+ [extracellular space] + L-Lactate [cytosol] + L-Malate [extracellular space] + Sodium [cytosol] -> 2 H+ [cytosol] + L-Lactate [extracellular space] + L-Malate [cytosol] + Sodium [extracellular space] | several | - | k141_54_3 | -
Magnesium transport via ABC system | ATP [cytosol] + H2O [cytosol] + Magnesium [extracellular space] -> ADP [cytosol] + H+ [cytosol] + Magnesium [cytosol] + Phosphate [cytosol] | several | 3.6.3.2 | k141_478_42 | -
Magnesium transport in/out via permease (no H+) | Magnesium [cytosol] <-> Magnesium [extracellular space] | several | - | k141_357_2 or k141_400_25 or k141_42_12 or k141_471_49 | -
Manganese transport via ABC system | ATP [cytosol] + H2O [cytosol] + Manganese [extracellular space] -> ADP [cytosol] + H+ [cytosol] + Manganese [cytosol] + Phosphate [cytosol] | several | 3.6.3.35 | k141_249_171 or k141_849_12 or (k141_667_5 and k141_667_6) or (k141_249_171 and k141_667_5 and k141_667_7) or (k141_53_78 and k141_667_4 and k141_667_7) | -
T0034b | ATP [cytosol] + H2O [cytosol] + Manganese [cytosol] -> ADP [cytosol] + H+ [cytosol] + Manganese [extracellular space] + Phosphate [cytosol] | several | 3.6.3.35 | k141_249_172 | -
Manganese transport in via proton symport | H+ [extracellular space] + Manganese [extracellular space] -> H+ [cytosol] + Manganese [cytosol] | several | - | k141_53_94 | -
Mn2t | 2 H+ [extracellular space] + Manganese [cytosol] -> 2 H+ [cytosol] + Manganese [extracellular space] | several | - | k141_53_94 | -
Molybdate transport via ABC system | ATP [cytosol] + H2O [cytosol] + Molybdate [extracellular space] -> ADP [cytosol] + H+ [cytosol] + Molybdate [cytosol] + Phosphate [cytosol] | several | 3.6.3.29 | k141_53_73 or k141_53_74 or (k141_249_5 and k141_53_74) or (k141_274_162 and k141_53_73) or (k141_274_162 and k141_702_48) or (k141_53_73 and k141_53_74) or (k141_53_74 and k141_53_75) or (k141_53_74 and k141_702_48) or (k141_53_73 and k141_53_74 and k141_53_75) | -
T06232b | ATP [cytosol] + H2O [cytosol] + Molybdate [cytosol] -> ADP [cytosol] + H+ [cytosol] + Molybdate [extracellular space] + Phosphate [cytosol] | several | 3.6.3.29 | k141_249_5 and k141_53_74 | -
Nickel transport via ABC system | ATP [cytosol] + H2O [cytosol] + Nickel [extracellular space] -> ADP [cytosol] + H+ [cytosol] + Nickel [cytosol] + Phosphate [cytosol] | several | 3.6.3.24 | k141_458_7 or (k141_280_61 and k141_40_64 and k141_42_41 and k141_478_174) or (k141_42_40 and k141_42_41 and k141_42_43 and k141_53_4) or (k141_42_40 and k141_42_41 and k141_42_42 and k141_42_43 and k141_701_4) | -
Nickel transport in/out via permease(noH+) | Nickel [cytosol] <-> Nickel [extracellular space] | several | - | k141_471_49 | -
Nitrite transport in via proton symport, reversible | H+ [extracellular space] + Nitrite [extracellular space] -> H+ [cytosol] + Nitrite [cytosol] | several | - | k141_274_97 or k141_42_155 or k141_824_62 | -
Nitrite transport out via proton antiport | H+ [extracellular space] + Nitrite [cytosol] -> H+ [cytosol] + Nitrite [extracellular space] | several | - | k141_42_155 | -
D-ribose transport via ABC system | ATP [cytosol] + H2O [cytosol] + D-Ribose [extracellular space] -> ADP [cytosol] + H+ [cytosol] + Phosphate [cytosol] + D-Ribose [cytosol] | several | 3.6.3.17 | (k141_249_159 and k141_40_46) or (k141_280_31 and k141_439_31) or (k141_40_40 and k141_40_46) or (k141_335_9 and k141_501_44 and k141_511_22) or (k141_42_69 and k141_42_71 and k141_461_18) or (k141_439_30 and k141_439_31 and k141_439_32) or (k141_439_29 and k141_439_30 and k141_439_31 and k141_439_32) | -
D ribose transport out via ABC system | ATP [cytosol] + H2O [cytosol] + D-Ribose [cytosol] -> ADP [cytosol] + H+ [cytosol] + Phosphate [cytosol] + D-Ribose [extracellular space] | several | - | k141_439_29 and k141_439_30 and k141_439_31 and k141_439_32 | -

Subsystem: Transport